One subsystem of Genome-scale model of Yarrowia lipolytica W29 (Wheeldon-Lab/iyali26_gem), a genome-scale metabolic model of Yarrowia lipolytica: 11 reactions and 32 genes.

reaction | equation | compartment | EC | gene rule | PMID
alpha 1,2-mannosyltransferase | beta-D-mannosyldiacetylchitobiosyldiphosphodolichol + GDP-alpha-D-mannose -> alpha-D-mannosyl-beta-D-mannosyldiacetylchitobiosyldiphosphodolichol + GDP + H+_p+1 | Golgi apparatus | 2.4.1.132 | YALI1_E37764g or YALI1_D11015g or YALI1_A06229g or YALI1_B02637g or YALI1_E02413g or YALI1_F33246g | -
beta-1,4 mannosyltransferase | GDP-alpha-D-mannose + N,N'-diacetylchitobiosyldiphosphodolichol -> GDP + beta-D-mannosyldiacetylchitobiosyldiphosphodolichol | cytoplasm | 2.4.1.142 | YALI1_E40471g | -
dolichol kinase | CTP + dolichol -> H+_p+1 + CDP + dolichyl phosphate | cytoplasm | 2.7.1.108 | YALI1_E22718g | -
dolichyl-phosphate D-mannosyltransferase | GDP-alpha-D-mannose [cytoplasm] + dolichyl phosphate [cytoplasm] -> GDP [cytoplasm] + dolichyl D-mannosyl phosphate [endoplasmic reticulum] | several | 2.4.1.83 | YALI1_D08050g and YALI1_B07538g and YALI1_A19526g | -
dolichyl-phosphate-mannose--protein mannosyltransferase | dolichyl D-mannosyl phosphate -> H+_p+1 + dolichyl phosphate + mannan | endoplasmic reticulum | 2.4.1.109 | YALI1_C32184g or YALI1_E07121g or YALI1_E18121g or YALI1_A09626g or YALI1_B18811g or YALI1_B22561g or YALI1_C07770g or YALI1_D14400g or YALI1_D15622g or YALI1_D36161g or YALI1_E05866g or YALI1_E07302g or YALI1_E21513g or YALI1_F09361g or YALI1_F13373g or YALI1_F33812g or YALI1_F34105g | -
GDPmannose:dolichyl-phosphate O-beta-D-mannosyltransferase | dolichyl phosphate + GDP-mannose -> dolichyl D-mannosyl phosphate + GDP | endoplasmic reticulum | - | YALI1_D08050g and YALI1_B07538g and YALI1_A19526g | -
UDP-N-Acetyl-D-glucosamine:dolichyl-phosphate N-Acetyl-D-glucosamine phosphotransferase | dolichyl phosphate + UDP-N-acetyl-D-glucosamine <-> UMP + N-acetyl-D-glucosaminyldiphosphodolichol | endoplasmic reticulum | - | YALI1_B21618g | -
UDP-N-Acetyl-D-glucosamine:N-acetyl-D-glucosaminyl diphosphodolichol N-acetyl-D-glucosaminyltransferase | UDP-N-acetyl-D-glucosamine + N-acetyl-D-glucosaminyldiphosphodolichol -> UDP + N,N-diacetylrhitobiosyldiphosphodolichol | endoplasmic reticulum | - | YALI1_B15180g | -
UDPglucose:dolichyl-phosphate beta-D-glucosyltransferase | dolichyl phosphate + UDP-glucose <-> UDP + Dolichyl beta-D-glucosyl phosphate | endoplasmic reticulum | - | YALI1_D07696g | -
Dolichyl-diphosphate phosphohydrolase | H2O + Dolichyl diphosphate -> 3 H+_p+1 + phosphate + dolichyl phosphate | cytoplasm | - | YALI1_D26639g | -
Dolichyl-diphosphate phosphohydrolase | H2O + Dolichyl diphosphate -> 3 H+_p+1 + dolichyl phosphate + phosphate | endoplasmic reticulum | - | YALI1_D26639g | -

Genes: YALI1_E37764g, YALI1_D11015g, YALI1_A06229g, YALI1_B02637g, YALI1_E02413g, YALI1_F33246g, YALI1_E40471g, YALI1_E22718g, YALI1_D08050g, YALI1_B07538g, YALI1_A19526g, YALI1_C32184g, YALI1_E07121g, YALI1_E18121g, YALI1_A09626g, YALI1_B18811g, YALI1_B22561g, YALI1_C07770g, YALI1_D14400g, YALI1_D15622g, YALI1_D36161g, YALI1_E05866g, YALI1_E07302g, YALI1_E21513g, YALI1_F09361g, YALI1_F13373g, YALI1_F33812g, YALI1_F34105g, YALI1_B15180g, YALI1_B21618g, YALI1_D07696g, YALI1_D26639g

Subsystem: N-Glycan biosynthesis